Pathway: Glycolysis / Gluconeogenesis - Escherichia coli 55989 (EAEC)
KEGG pathway eck00010
Organism: Escherichia coli 55989 (EAEC) (Prokaryotes > Bacteria > Enterobacteria > Escherichia)
Genes are placed on KEGG's reference pathway by orthology. The organism may not use every step.
Class: Metabolism > Carbohydrate metabolism

Glycolysis is the process of converting glucose into pyruvate and generating small amounts of ATP (energy) and NADH (reducing power). It is a central pathway that produces important precursor metabolites: six-carbon compounds of glucose-6P and fructose-6P and three-carbon compounds of glycerone-P, glyceraldehyde-3P, glycerate-3P, phosphoenolpyruvate, and pyruvate. Acetyl-CoA, another important precursor metabolite, is produced by oxidative decarboxylation of pyruvate. When the enzyme genes of this pathway are examined in completely sequenced genomes, the reaction steps of three-carbon compounds from glycerone-P to pyruvate form a conserved core module, which is found in almost all organisms and which sometimes contains operon structures in bacterial genomes. Gluconeogenesis is a synthesis pathway of glucose from noncarbohydrate precursors. It is essentially a reversal of glycolysis with minor variations of alternative paths.

[Glycolysis (Embden-Meyerhof pathway), glucose => pyruvate (module M00001, complete in this genome)]
1. alpha-D-Glucose => alpha-D-Glucose 6-phosphate. ATP + alpha-D-Glucose <=> ADP + alpha-D-Glucose 6-phosphate (R01786, EC 2.7.1.2). Catalysed by glucokinase: glk (EC55989_2684).
2. alpha-D-Glucose 6-phosphate <=> D-Fructose 6-phosphate (R13199, EC 5.3.1.9). Catalysed by glucose-6-phosphate isomerase: pgi (EC55989_4513).
3. D-Fructose 6-phosphate => D-Fructose 1,6-bisphosphate. ATP + D-Fructose 6-phosphate <=> ADP + D-Fructose 1,6-bisphosphate (R00756, EC 2.7.1.11). Catalysed by 6-phosphofructokinase 1: pfkA (EC55989_4394); 6-phosphofructokinase 2: pfkB (EC55989_1890).
4. D-Fructose 1,6-bisphosphate <=> Glycerone phosphate + D-Glyceraldehyde 3-phosphate (R01068, EC 4.1.2.13). Catalysed by fructose-bisphosphate aldolase, class II: fbaA (EC55989_3213); fructose-bisphosphate aldolase, class I: fbaB (EC55989_2352).
5. Glycerone phosphate <=> D-Glyceraldehyde 3-phosphate. D-Glyceraldehyde 3-phosphate <=> Glycerone phosphate (R01015, EC 5.3.1.1). Catalysed by triosephosphate isomerase (TIM): tpiA (EC55989_4397).
6. D-Glyceraldehyde 3-phosphate <=> 3-Phospho-D-glyceroyl phosphate. D-Glyceraldehyde 3-phosphate + Orthophosphate + NAD+ <=> 3-Phospho-D-glyceroyl phosphate + NADH + H+ (R01061, EC 1.2.1.12). Catalysed by glyceraldehyde 3-phosphate dehydrogenase (phosphorylating): gapC (EC55989_1547), gapA (EC55989_1948).
7. 3-Phospho-D-glyceroyl phosphate <=> 3-Phospho-D-glycerate. ATP + 3-Phospho-D-glycerate <=> ADP + 3-Phospho-D-glyceroyl phosphate (R01512, EC 2.7.2.3). Catalysed by phosphoglycerate kinase: pgk (EC55989_3214).
8. 3-Phospho-D-glycerate <=> 2-Phospho-D-glycerate. 2-Phospho-D-glycerate <=> 3-Phospho-D-glycerate (R01518, EC 5.4.2.11, 5.4.2.12). Catalysed by 2,3-bisphosphoglycerate-dependent phosphoglycerate mutase: gpmA (EC55989_0734); 2,3-bisphosphoglycerate-independent phosphoglycerate mutase: gpmI (EC55989_4079); 2,3-bisphosphoglycerate-dependent phosphoglycerate mutase: ytjC (EC55989_5057).
9. 2-Phospho-D-glycerate <=> Phosphoenolpyruvate. 2-Phospho-D-glycerate <=> Phosphoenolpyruvate + H2O (R00658, EC 4.2.1.11). Catalysed by enolase 1/2/3: eno (EC55989_3054).
10. Phosphoenolpyruvate => Pyruvate. ATP + Pyruvate <=> ADP + Phosphoenolpyruvate (R00200, EC 2.7.1.40). Catalysed by pyruvate kinase: pykF (EC55989_1843), pykA (EC55989_2033).

[Gluconeogenesis, oxaloacetate => fructose-6P (module M00003, complete in this genome)]
1. Oxaloacetate => Phosphoenolpyruvate. ATP + Oxaloacetate <=> ADP + Phosphoenolpyruvate + CO2 (R00341, EC 4.1.1.49). Catalysed by phosphoenolpyruvate carboxykinase (ATP): pck (EC55989_3809).
2. Phosphoenolpyruvate <=> 2-Phospho-D-glycerate. Reaction R00658 (eno), as in step 9 of module M00001.
3. 2-Phospho-D-glycerate <=> 3-Phospho-D-glycerate. Reaction R01518 (gpmA, gpmI, ytjC), as in step 8 of module M00001.
4. 3-Phospho-D-glycerate <=> 3-Phospho-D-glyceroyl phosphate. Reaction R01512 (pgk), as in step 7 of module M00001.
5. 3-Phospho-D-glyceroyl phosphate <=> D-Glyceraldehyde 3-phosphate. Reaction R01061 (gapC, gapA), as in step 6 of module M00001.
6. D-Glyceraldehyde 3-phosphate <=> Glycerone phosphate. Reaction R01015 (tpiA), as in step 5 of module M00001.
7. Glycerone phosphate + D-Glyceraldehyde 3-phosphate <=> D-Fructose 1,6-bisphosphate. Reaction R01068 (fbaA, fbaB), as in step 4 of module M00001.
8. D-Fructose 1,6-bisphosphate => D-Fructose 6-phosphate. D-Fructose 1,6-bisphosphate + H2O <=> D-Fructose 6-phosphate + Orthophosphate (R00762, EC 3.1.3.11). Catalysed by fructose-1,6-bisphosphatase II: yggF (EC55989_3223), glpX (EC55989_4403); fructose-1,6-bisphosphatase I: fbp (EC55989_4790).

[Pyruvate oxidation, pyruvate => acetyl-CoA (module M00307, complete in this genome)]
1. Pyruvate + Thiamin diphosphate => 2-(alpha-Hydroxyethyl)thiamine diphosphate. Pyruvate + Thiamin diphosphate <=> 2-(alpha-Hydroxyethyl)thiamine diphosphate + CO2 (R00014, EC 1.2.4.1). Catalysed by pyruvate dehydrogenase E1 component: aceE (EC55989_0107).
2. 2-(alpha-Hydroxyethyl)thiamine diphosphate + Enzyme N6-(lipoyl)lysine <=> [Dihydrolipoyllysine-residue acetyltransferase] S-acetyldihydrolipoyllysine + Thiamin diphosphate (R03270, EC 1.2.4.1). Catalysed by pyruvate dehydrogenase E1 component: aceE.
3. [Dihydrolipoyllysine-residue acetyltransferase] S-acetyldihydrolipoyllysine <=> Acetyl-CoA + Enzyme N6-(dihydrolipoyl)lysine. Acetyl-CoA + Enzyme N6-(dihydrolipoyl)lysine <=> CoA + [Dihydrolipoyllysine-residue acetyltransferase] S-acetyldihydrolipoyllysine (R02569, EC 2.3.1.12). Catalysed by pyruvate dehydrogenase E2 component (dihydrolipoyllysine-residue acetyltransferase): aceF (EC55989_0108).
Alternative to steps 1-3: Pyruvate => Acetyl-CoA. Pyruvate + CoA + NAD+ <=> Acetyl-CoA + CO2 + NADH + H+ (R00209, EC 1.2.1.104). Catalysed by pyruvate dehydrogenase E1 component: aceE; dihydrolipoyl dehydrogenase: lpd (EC55989_0109); pyruvate dehydrogenase E2 component (dihydrolipoyllysine-residue acetyltransferase): aceF. Alternatively: 2 Reduced ferredoxin + Acetyl-CoA + CO2 + 2 H+ <=> 2 Oxidized ferredoxin + Pyruvate + CoA (R01196, EC 1.2.7.1). Catalysed by pyruvate-ferredoxin/flavodoxin oxidoreductase: ydbK (EC55989_1513). Alternatively: Pyruvate + CoA + Oxidized flavodoxin <=> Acetyl-CoA + CO2 + Reduced flavodoxin (R10866, EC 1.2.8.1). Catalysed by pyruvate-ferredoxin/flavodoxin oxidoreductase: ydbK.
4. Enzyme N6-(dihydrolipoyl)lysine <=> Enzyme N6-(lipoyl)lysine. Enzyme N6-(dihydrolipoyl)lysine + NAD+ <=> Enzyme N6-(lipoyl)lysine + NADH + H+ (R07618, EC 1.8.1.4). Catalysed by dihydrolipoyl dehydrogenase: lpd.

[Further reactions]
alpha-D-Glucose <=> beta-D-Glucose (R01602, EC 5.1.3.3). Catalysed by aldose 1-epimerase: galM (EC55989_0735), EC55989_4358.
beta-D-Glucose => beta-D-Glucose 6-phosphate. ATP + beta-D-Glucose <=> ADP + beta-D-Glucose 6-phosphate (R01600, EC 2.7.1.2). Catalysed by glucokinase: glk.
alpha-D-Glucose 6-phosphate <=> beta-D-Glucose 6-phosphate (R02739, EC 5.1.3.15, 5.3.1.9). Catalysed by glucose-6-phosphate 1-epimerase: yeaD (EC55989_1949); glucose-6-phosphate isomerase: pgi.
alpha-D-Glucose 6-phosphate <=> beta-D-Fructose 6-phosphate (R02740, EC 5.3.1.9). Catalysed by glucose-6-phosphate isomerase: pgi.
Pyruvate <=> Phosphoenolpyruvate. ATP + Pyruvate + H2O <=> AMP + Phosphoenolpyruvate + Orthophosphate (R00199, EC 2.7.9.2). Catalysed by pyruvate, water dikinase: pps (EC55989_1870).
Acetate => Acetyl-CoA. ATP + Acetate + CoA <=> AMP + Diphosphate + Acetyl-CoA (R00235, EC 6.2.1.1). Catalysed by acetyl-CoA synthetase: acs (EC55989_4564).
Acetaldehyde <=> Acetate. Acetaldehyde + NADP+ + H2O <=> Acetate + NADPH + H+ (R00711, EC 1.2.1.-). Catalysed by aldehyde dehydrogenase: aldB (EC55989_4046).
Ethanol <=> Acetaldehyde. Ethanol + NADP+ <=> Acetaldehyde + NADPH + H+ (R00746, EC 1.1.1.2). Catalysed by alcohol/geraniol dehydrogenase (NADP+): yjgB (EC55989_4827); alcohol dehydrogenase (NADP+): yahK (EC55989_0332).
Ethanol <=> Acetaldehyde. Ethanol + NAD+ <=> Acetaldehyde + NADH + H+ (R00754, EC 1.1.1.1). Catalysed by S-(hydroxymethyl)glutathione dehydrogenase / alcohol dehydrogenase: frmA (EC55989_0365); alcohol dehydrogenase: eutG (EC55989_2733); acetaldehyde dehydrogenase / alcohol dehydrogenase: adhE (EC55989_1337); alcohol dehydrogenase, propanol-preferring: adhP (EC55989_1610); alcohol dehydrogenase: yiaY (EC55989_4047).
D-Glucose 1-phosphate => alpha-D-Glucose. D-Glucose 1-phosphate + H2O <=> alpha-D-Glucose + Orthophosphate (R00947, EC 3.1.3.10). Catalysed by glucose-1-phosphatase: agp (EC55989_1112); glucose-1-phosphatase: yihX (EC55989_4359).
D-Glucose 1-phosphate <=> alpha-D-Glucose 6-phosphate (R00959, EC 5.4.2.2). Catalysed by phosphoglucomutase: pgm (EC55989_0675).
D-Glucose => alpha-D-Glucose 6-phosphate. Protein N(pi)-phospho-L-histidine + D-Glucose <=> Protein histidine + alpha-D-Glucose 6-phosphate (R02738, EC 2.7.1.199). Catalysed by sugar PTS system EIIA component: crr (EC55989_2707); glucose PTS system EIICB or EIICBA component: ptsG (EC55989_1213); maltose/glucose PTS system EIICB component: malX (EC55989_1788), ptsG (EC55989_4917).
Salicin => Salicin 6-phosphate. Protein N(pi)-phospho-L-histidine + Salicin <=> Protein histidine + Salicin 6-phosphate (R04394, EC 2.7.1.-). Catalysed by beta-glucoside (arbutin/salicin/cellobiose) PTS system EIICB component: ascF (EC55989_2977); sugar PTS system EIIA component: crr.
Salicin 6-phosphate => beta-D-Glucose 6-phosphate. Salicin 6-phosphate + H2O <=> Salicyl alcohol + beta-D-Glucose 6-phosphate (R05134, EC 3.2.1.86). Catalysed by 6-phospho-beta-glucosidase: chbF (EC55989_1902); 6-phospho-beta-glucosidase: EC55989_1668, ascB (EC55989_2978), bglA (EC55989_3188), bglB (EC55989_4191).
Arbutin => Arbutin 6-phosphate. Protein N(pi)-phospho-L-histidine + Arbutin <=> Protein histidine + Arbutin 6-phosphate (R05132, EC 2.7.1.-). Catalysed by beta-glucoside (arbutin/salicin/cellobiose) PTS system EIICB component: ascF; sugar PTS system EIIA component: crr.
Arbutin 6-phosphate => beta-D-Glucose 6-phosphate. Arbutin 6-phosphate + H2O <=> Hydroquinone + beta-D-Glucose 6-phosphate (R05133, EC 3.2.1.86). Catalysed by 6-phospho-beta-glucosidase: chbF; 6-phospho-beta-glucosidase: EC55989_1668, ascB, bglA, bglB.

[Compounds on the reference map, across all species]
Pyruvate; Acetyl-CoA; D-Glucose; Acetate; Oxaloacetate; Thiamin diphosphate; Phosphoenolpyruvate; Acetaldehyde; D-Fructose 6-phosphate; D-Glucose 1-phosphate; Glycerone phosphate; D-Glyceraldehyde 3-phosphate; (S)-Lactate; 3-Phospho-D-glycerate; beta-D-Glucose; 3-Phospho-D-glyceroyl phosphate; alpha-D-Glucose; D-Fructose 1,6-bisphosphate; Ethanol; 2-Phospho-D-glycerate; alpha-D-Glucose 6-phosphate; 2,3-Bisphospho-D-glycerate; beta-D-Glucose 6-phosphate; Salicin; 2-(alpha-Hydroxyethyl)thiamine diphosphate; Arbutin; Arbutin 6-phosphate; Salicin 6-phosphate; Enzyme N6-(lipoyl)lysine; Enzyme N6-(dihydrolipoyl)lysine; [Dihydrolipoyllysine-residue acetyltransferase] S-acetyldihydrolipoyllysine

[Modules complete in this genome]
Glycolysis, core module involving three-carbon compounds (M00002)
Gluconeogenesis, oxaloacetate => fructose-6P (M00003)
Glycolysis (Embden-Meyerhof pathway), glucose => pyruvate (M00001)
Pyruvate oxidation, pyruvate => acetyl-CoA (M00307)

[Related pathways]
Citrate cycle (TCA cycle); Pentose phosphate pathway; Starch and sucrose metabolism; Pyruvate metabolism; Propanoate metabolism; Carbon fixation by Calvin cycle
